One subsystem of AGORA 1.03 Bifidobacterium thermacidophilum subsp. thermacidophilum DSM 15837, a genome-scale metabolic model of Bifidobacterium thermacidophilum subsp. thermacidophilum DSM 15837: 30 reactions and 4 genes.

1. Glucosyltransferase IV, reversible
   phosphate + Sucrose <-> D-Fructose + D-Glucose 1-phosphate  (cytosol)
   Genes: g.239981.CDS.1519 or g.239981.CDS.451

2. 3-Deoxy-D-manno-octulosonate synthase
   D-Arabinose + pyruvate -> 3-Deoxy-D-manno-2-octulosonate  (cytosol)
   Genes: unknown gene

3. 3-deoxy-manno-octulosonate cytidylyltransferase, EC 2.7.7.38
   CTP + 3-Deoxy-D-manno-2-octulosonate -> CMP-3-deoxy-D-manno-octulosonate + Diphosphate  (cytosol)
   Genes: g.239981.CDS.1669

4. 3-deoxy-D-manno-octulosonic acid transferase
   CMP-3-deoxy-D-manno-octulosonate + KDO-lipid IV(A) <-> CMP + H+ + KDO(2)-lipid IV(A)  (cytosol)
   Genes: unknown gene

5. Endotoxin Synthesis (lauroyl transferase), EC 2.3.1.241
   Dodecanoyl-ACP (n-C12:0ACP) + KDO(2)-lipid IV(A) -> acyl carrier protein + KDO(2)-lipid IV(A) with laurate  (cytosol)
   Genes: unknown gene

6. Endotoxin Synthesis (myristoyl transferase), EC 2.3.1.243
   KDO(2)-lipid IV(A) with laurate + Myristoyl-ACP (n-C14:0ACP) -> acyl carrier protein + KDO(2)-lipid (A)  (cytosol)
   Genes: unknown gene

7. heptosyltransferase I (LPS core synthesis), EC 2.4
   ADP-L-glycero-D-manno-heptose + KDO(2)-lipid (A) -> ADP + H+ + heptosyl-kdo2-lipidA  (cytosol)
   Genes: unknown gene

8. heptosyltransferase II (LPS core synthesis), EC 2
   ADP-L-glycero-D-manno-heptose + heptosyl-kdo2-lipidA -> ADP + H+ + heptosyl-heptosyl-kdo2-lipidA  (cytosol)
   Genes: unknown gene

9. LPS heptose kinase I (LPS core synthesis)
   ATP + heptosyl-heptosyl-kdo2-lipidA -> ADP + H+ + phospho-heptosyl-heptosyl-kdo2-lipidA  (cytosol)
   Genes: unknown gene

10. heptosyltransferase III (LPS core synthesis)
   ADP-L-glycero-D-manno-heptose + phospho-heptosyl-heptosyl-kdo2-lipidA -> ADP + H+ + heptosyl-phospho-heptosyl-heptosyl-kdo2-lipidA  (cytosol)
   Genes: unknown gene

11. LPS heptose kinase II (LPS core synthesis)
   ATP + heptosyl-phospho-heptosyl-heptosyl-kdo2-lipidA -> ADP + H+ + phospho-heptosyl-phospho-heptosyl-heptosyl-kdo2-lipidA  (cytosol)
   Genes: unknown gene

12. 3-deoxy-D-manno-octulosonic acid transferase III (LPS core biosynthesis)
   CMP-3-deoxy-D-manno-octulosonate + phospho-heptosyl-phospho-heptosyl-heptosyl-kdo2-lipidA -> CMP + H+ + kdo-phospho-heptosyl-phospho-heptosyl-heptosyl-kdo2-lipidA  (cytosol)
   Genes: unknown gene

13. rhamnosyltransferase I (LPS core biosynthesis)
   dTDP-L-rhamnose + kdo-phospho-heptosyl-phospho-heptosyl-heptosyl-kdo2-lipidA -> dTDP + H+ + inner core oligosaccharide lipid A (E coli)  (cytosol)
   Genes: unknown gene

14. glucosyltransferase I (LPS core synthesis)
   inner core oligosaccharide lipid A (E coli) + UDPglucose -> glucosyl-inner core oligosaccharide lipid A + H+ + UDP  (cytosol)
   Genes: unknown gene

15. galactosyltransferase I (LPS core synthesis)
   glucosyl-inner core oligosaccharide lipid A + UDPglucose -> galactosyl-glucosyl-inner core oligosaccharide lipid A + H+ + UDP  (cytosol)
   Genes: unknown gene

16. glucosyltransferase II (LPS core synthesis)
   galactosyl-glucosyl-inner core oligosaccharide lipid A + UDPglucose -> glucosyl-galactosyl-glucosyl-inner core oligosaccharide lipid A + H+ + UDP  (cytosol)
   Genes: unknown gene

17. glucosyltransferase III (LPS core synthesis)
   glucosyl-galactosyl-glucosyl-inner core oligosaccharide lipid A + UDPglucose -> glucosyl-glucosyl-galactosyl-glucosyl-inner core oligosaccharide lipid A + H+ + UDP  (cytosol)
   Genes: unknown gene

18. heptosyltransferase IV (LPS core synthesis), EC 2.4.1.56
   ADP-L-glycero-D-manno-heptose + glucosyl-glucosyl-galactosyl-glucosyl-inner core oligosaccharide lipid A -> ADP + core oligosaccharide lipid A + H+  (cytosol)
   Genes: unknown gene

19. 3-deoxy-D-manno-octulosonic acid transferase, EC 2.4.99.12
   CMP-3-deoxy-D-manno-octulosonate + 2,3,23-Tetrakis(beta-hydroxymyristoyl)-D-glucosaminyl-1,6-beta-D-glucosamine 1,4-bisphosphate -> CMP + H+ + KDO-lipid IV(A)  (cytosol)
   Genes: unknown gene

20. sedoheptulose 7-phosphate isomerase (reversible)
   Sedoheptulose 7-phosphate <-> D-Glycero-D-manno-heptose 7-phosphate  (cytosol)
   Genes: unknown gene

21. D-glycero-D-manno-heptose 7-phosphate kinase
   ATP + D-Glycero-D-manno-heptose 7-phosphate -> ADP + D-Glycero-D-manno-heptose 1,7-bisphosphate + H+  (cytosol)
   Genes: unknown gene

22. D-glycero-D-manno-heptose 1,7-bisphosphate phosphatase
   D-Glycero-D-manno-heptose 1,7-bisphosphate + H2O -> D-Glycero-D-manno-heptose 1-phosphate + phosphate  (cytosol)
   Genes: unknown gene

23. D-glycero-D-manno-hepose 1-phosphate adenyltransferase, EC 2.7.7.70
   ATP + D-Glycero-D-manno-heptose 1-phosphate + H+ -> ADP-D-glycero-D-manno-heptose + Diphosphate  (cytosol)
   Genes: unknown gene

24. ADP-D-glycero-D-manno-heptose epimerase, EC 5.1.3.20
   ADP-D-glycero-D-manno-heptose -> ADP-L-glycero-D-manno-heptose  (cytosol)
   Genes: unknown gene

25. dTDP-4-dehydrorhamnose reductase, reversible
   dTDP-4-dehydro-6-deoxy-L-mannose(2-) + H+ + NADPH <-> dTDP-L-rhamnose + NADP+  (cytosol)
   Genes: g.239981.CDS.1714 or g.239981.CDS.1714

26. UDP-3-O-acetylglucosamine deacetylase, EC 3.5.1.108
   H2O + UDP-3-O-(3-hydroxytetradecanoyl)-N-acetylglucosamine -> acetate + UDP-3-O-(3-hydroxytetradecanoyl)-D-glucosamine  (cytosol)
   Genes: unknown gene

27. UDP-3-O-(3-hydroxymyristoyl)glucosamine acyltransferase, EC 2.3.1.191
   (R)-3-Hydroxytetradecanoyl-[acyl-carrier protein] + UDP-3-O-(3-hydroxytetradecanoyl)-D-glucosamine -> acyl carrier protein + H+ + UDP-2,3-bis(3-hydroxytetradecanoyl)glucosamine  (cytosol)
   Genes: unknown gene

28. Lipid A disaccaride synthase, EC 2.4.1.182
   2,3-Bis(3-hydroxytetradecanoyl)-beta-D-glucosaminyl 1-phosphate + UDP-2,3-bis(3-hydroxytetradecanoyl)glucosamine -> H+ + Lipid A Disaccharide + UDP  (cytosol)
   Genes: unknown gene

29. Tetraacyldisaccharide 4kinase, EC 2.7.1.130
   ATP + Lipid A Disaccharide -> ADP + H+ + 2,3,23-Tetrakis(beta-hydroxymyristoyl)-D-glucosaminyl-1,6-beta-D-glucosamine 1,4-bisphosphate  (cytosol)
   Genes: unknown gene

30. UDP-sugar hydrolase, EC 3.6.1.54
   H2O + UDP-2,3-bis(3-hydroxytetradecanoyl)glucosamine -> 2 H+ + 2,3-Bis(3-hydroxytetradecanoyl)-beta-D-glucosaminyl 1-phosphate + UMP  (cytosol)
   Genes: unknown gene

Subsystem: Lipopolysaccharide biosynthesis